Plant polysaccharide degradation in Escherichia coli 900105 10e
Subsystem of AGORA2 Escherichia coli 900105 10e, a genome-scale metabolic model of Escherichia coli 900105 10e, version 2.01. It holds 6 reactions and 6 genes.

reaction | equation | compartment | EC | gene rule | PMID
ABGAFT: UDP-apiose:apigenin 7-O-beta-D-glucoside 2-O-beta-D-apiofuranosyltransferase | Apigenin 7-O-beta-D-glucoside + UDP-apiose <-> Apigenin 7-O-[beta-D-apiosyl-(1->2)-beta-D-glucoside] + proton + UDP | cytosol | - | EC900105_RS03370 | -
ARABPT: ATP:L-arabinose 1-phosphotransferase | L-arabinose + ATP <-> ADP + beta-L-Arabinose 1-phosphate | cytosol | - | EC900105_RS16755 or WP_000144123.1 | -
GALS3: a-galactosidase (melibiose) | Water + Melibiose -> D-Galactose + D-glucose | cytosol | 3.2.1.22 | EC900105_RS19590 | -
STYSGH: a-galactosidase (stachyose) | Water + Stachyose <-> D-Galactose + Raffinose | cytosol | 3.2.1.22 | EC900105_RS19590 | -
RAFGH: Raffinose galactohydrolase | Water + Raffinose -> D-Galactose + Sucrose | cytosol | 3.2.1.22 | EC900105_RS19590 | -
SUCR: sucrose hydrolyzing enzyme | Water + Sucrose -> D-Fructose + D-glucose | cytosol | 3.2.1.26 | EC900105_RS25060 or WP_000648966.1 | -

Genes: EC900105_RS03370, EC900105_RS16755, WP_000144123.1, EC900105_RS19590, EC900105_RS25060, WP_000648966.1